AGORA2 Escherichia coli MP021017 2: Nucleotide salvage pathway
Organism: Escherichia coli MP021017 2
4 reactions and 6 genes.

reaction | equation | compartment | EC | gene rule | PMID
Adenine Phosphoribosyltransferase | Adenine + 5-Phospho-alpha-D-ribose 1-diphosphate => AMP + Diphosphate | cytosol | 2.4.2.7, 2.4.2.8 | WP_001408488.1 or ECMP0210172_RS03565 | -
Guanine Phosphoribosyltransferase | Guanine + 5-Phospho-alpha-D-ribose 1-diphosphate => GMP + Diphosphate | cytosol | 2.4.2.22, 2.4.2.7, 2.4.2.8 | ECMP0210172_RS02105 or ECMP0210172_RS02715 | -
Hypoxanthine Phosphoribosyltransferase (Hypoxanthine) | Hypoxanthine + 5-Phospho-alpha-D-ribose 1-diphosphate => IMP + Diphosphate | cytosol | 2.4.2.8 | ECMP0210172_RS02105 | -
uracil phosphoribosyltransferase | 5-Phospho-alpha-D-ribose 1-diphosphate + uracil => Diphosphate + UMP | cytosol | 2.4.2.9 | (ECMP0210172_RS14975 or WP_001295473.1) and unknown gene | -

Genes: WP_001408488.1, ECMP0210172_RS03565, ECMP0210172_RS02105, ECMP0210172_RS02715, ECMP0210172_RS14975, WP_001295473.1